AGORA 1.03 Kurthia massiliensis JC30: Tetrahydrobiopterin metabolism
Organism: Kurthia massiliensis JC30
3 reactions and 4 genes.

reaction | equation | compartment | EC | gene rule | PMID
6, 7-Dihydropteridine Reductase | 6,7-dihydrobiopterin + proton + Nicotinamide adenine dinucleotide - reduced → Nicotinamide adenine dinucleotide + 5,6,7,8-tetrahydrobiopterin | cytosol | 1.5.1.34 | g.23348.CDS.2614 | -
GTP Cyclohydrolase I | GTP + Water → 7,8-dihydroneopterin 3-triphosphate(4-) + Formate + proton | cytosol | 3.5.4.16 | g.23348.CDS.381 or (g.23348.CDS.2995 or g.23348.CDS.1242) | -
NADPH:6, 7-Dihydropteridine Oxidoreductase Ec:1.5.1.34 | 6,7-dihydrobiopterin + proton + Nicotinamide adenine dinucleotide phosphate - reduced → Nicotinamide adenine dinucleotide phosphate + 5,6,7,8-tetrahydrobiopterin | cytosol | - | g.23348.CDS.2614 | -

Genes: g.23348.CDS.2614, g.23348.CDS.381, g.23348.CDS.2995, g.23348.CDS.1242